Ascorbate and aldarate metabolism in Escherichia coli O55:H7 str. CB9615
Subsystem of Escherichia_45 (cgj-tang/MAMBO_MCMC_run), a genome-scale metabolic model of Escherichia coli O55:H7 str. CB9615. It holds 8 reactions and 8 genes.
The model file names no subsystems; reactions are grouped by the subsystem or pathway that their identifiers have in BiGG, VMH, KEGG or MetaCyc, so a group may be only a fragment of its pathway.

reaction | equation | compartment | EC | gene rule | PMID
rxn03887_c0: galactarate hydro lyase 5 dehydro 4 deoxy D glucarate forming | D-Mucic acid → H2O + 5-Dehydro-4-deoxy-D-glucarate | cytosol_0 | 4.2.1.42 | (fig|701177.3.peg.3866) or (fig|701177.3.peg.4594) | -
rxn01990_c0: 5-Dehydro-4-deoxy-D-glucarate tartronate-semialdehyde-lyase | 5-Dehydro-4-deoxy-D-glucarate ⇌ Pyruvate + Tartronate semialdehyde | cytosol_0 | 4.1.2.20 | fig|701177.3.peg.3863 | -
rxn02346_c0: rxn02346 | Pyruvate + Tartronate semialdehyde ⇌ 2-Dehydro-3-deoxy-D-glucarate | cytosol_0 | 4.1.2.20 | fig|701177.3.peg.3863 | -
rxn07845_c0: D-glucarate hydro-lyase | D-Glucarate → H2O + 2-Dehydro-3-deoxy-D-glucarate | cytosol_0 | 4.2.1.40 | fig|701177.3.peg.3458 | -
rxn07492_c0: L-ascorbate 6-phosphate lactonase | H2O + L-Ascorbate 6-phosphate → 3-keto-L-gulonate-6-phosphate | cytosol_0 | 3.1.1.- | fig|701177.3.peg.5022 | -
rxn01989_c0: D-Glucarate hydro-lyase | D-Glucarate → H2O + 5-Dehydro-4-deoxy-D-glucarate | cytosol_0 | 4.2.1.40 | fig|701177.3.peg.3458 | -
rxn07493_c0: rxn07493 | Phosphate + H+ + GDP-L-galactose ⇌ GDP + L-Galactose 1-phosphate | cytosol_0 | 2.7.7.-, 2.7.7.69 | fig|701177.3.peg.3793 | -
rxn01633_c0: 2-Dehydro-3-deoxy-L-arabinonate hydro-lyase | 2-Dehydro-3-deoxy-L-pentonate → H2O + 2,5-Dioxopentanoate | cytosol_0 | 4.2.1.141, 4.2.1.43 | (fig|701177.3.peg.2597) or (fig|701177.3.peg.2583) | -

Genes: fig|701177.3.peg.3866, fig|701177.3.peg.4594, fig|701177.3.peg.3458, fig|701177.3.peg.5022, fig|701177.3.peg.3863, fig|701177.3.peg.3793, fig|701177.3.peg.2597, fig|701177.3.peg.2583